One subsystem of Photobacterium profundum SS9 SEED model (ModelSEED/ProjectNotebooks), a genome-scale metabolic model of Photobacterium profundum SS9: 8 reactions and 7 genes.

1. 5,10-Methylenetetrahydrofolate:3-methyl-2-oxobutanoate, EC 2.1.2.11
   H2O + 3-Methyl-2-oxobutanoate + 5-10-Methylenetetrahydrofolate <=> Tetrahydrofolate + 2-Dehydropantoate  (cytosol)
   Genes: peg.5391

2. (R)-Pantoate:NADP+ 2-oxidoreductase, EC 1.1.1.169
   NADP + Pantoate <=> NADPH + H+ + 2-Dehydropantoate  (cytosol)
   Genes: (peg.2308) or (peg.3039)

3. phosphopantothenate-cysteine ligase, EC 6.3.2.5
   CTP + L-Cysteine + 4-phosphopantothenate => PPi + CMP + (R)-4'-Phosphopantothenoyl-L-cysteine  (cytosol)
   Genes: peg.2424

4. N-[(R)-4'-Phosphopantothenoyl]-L-cysteine carboxy-lyase, EC 4.1.1.36
   H+ + (R)-4'-Phosphopantothenoyl-L-cysteine => CO2 + Phosphopantetheine  (cytosol)
   Genes: peg.2424

5. ATP:pantetheine-4'-phosphate adenylyltransferase, EC 2.7.7.3
   ATP + Phosphopantetheine <=> PPi + Dephospho-CoA  (cytosol)
   Genes: peg.2431

6. ATP:dephospho-CoA 3'-phosphotransferase, EC 2.7.1.24
   ATP + Dephospho-CoA => ADP + CoA  (cytosol)
   Genes: peg.5420

7. (R)-Pantoate:beta-alanine ligase (AMP-forming), EC 6.3.2.1
   ATP + beta-Alanine + Pantoate => PPi + AMP + PAN  (cytosol)
   Genes: peg.5392

8. (R)-4'-Phosphopantothenate:L-cysteine ligase, EC 6.3.2.5
   ATP + L-Cysteine + 4-phosphopantothenate => PPi + AMP + (R)-4'-Phosphopantothenoyl-L-cysteine  (cytosol)
   Genes: peg.2424

Genes: peg.5391, peg.5420, peg.2424, peg.5392, peg.2431, peg.2308, peg.3039

Subsystem: Coenzyme A Biosynthesis